A KEGG organism pathway
Organism: Gloeobacter morelensis (Prokaryotes > Bacteria > Cyanobacteriota > Gloeobacter)
Derived from the reference map by orthology, which does not show that the pathway is active here.

Reaction sequence 1:
1. D-Glucose 1-phosphate => dTDP-glucose. dTTP + D-Glucose 1-phosphate <=> Diphosphate + dTDP-glucose (R02328, EC 2.7.7.24). Catalysed by glucose-1-phosphate thymidylyltransferase: ISF26_02260, rfbA (ISF26_03970).
2. dTDP-glucose => dTDP-4-oxo-6-deoxy-D-glucose. dTDP-glucose <=> dTDP-4-oxo-6-deoxy-D-glucose + H2O (R06513, EC 4.2.1.46). Catalysed by dTDP-glucose 4,6-dehydratase: rfbB (ISF26_02250), rfbB (ISF26_03975).
3. dTDP-4-oxo-6-deoxy-D-glucose <=> dTDP-4-dehydro-beta-L-rhamnose (R06514, EC 5.1.3.13). Catalysed by dTDP-4-dehydrorhamnose 3,5-epimerase: rfbC (ISF26_03965), rfbC (ISF26_10275), rfbC (ISF26_18470).
4. dTDP-4-dehydro-beta-L-rhamnose => dTDP-L-rhamnose. dTDP-L-rhamnose + NADP+ <=> dTDP-4-dehydro-beta-L-rhamnose + NADPH + H+ (R02777, EC 1.1.1.133). Catalysed by dTDP-4-dehydrorhamnose reductase: rfbD (ISF26_02245), ISF26_07460.

Reaction sequence 2:
1. D-Fructose 6-phosphate <=> D-Mannose 6-phosphate. D-Mannose 6-phosphate <=> D-Fructose 6-phosphate (R00772, EC 5.3.1.8). Catalysed by mannose-6-phosphate isomerase: ISF26_11235.
2. D-Mannose 6-phosphate <=> D-Mannose 1-phosphate (R01818, EC 5.4.2.8). Catalysed by mannose-1-phosphate guanylyltransferase / phosphomannomutase: ISF26_14635.
3. D-Mannose 1-phosphate => GDP-mannose. GTP + D-Mannose 1-phosphate <=> Diphosphate + GDP-mannose (R00885, EC 2.7.7.13). Catalysed by mannose-1-phosphate guanylyltransferase: ISF26_09520, ISF26_10300, ISF26_14240; mannose-1-phosphate guanylyltransferase / phosphomannomutase: ISF26_14635.

Reaction sequence 3:
1. GDP-mannose => GDP-4-dehydro-6-deoxy-D-mannose. GDP-mannose <=> GDP-4-dehydro-6-deoxy-D-mannose + H2O (R00888, EC 4.2.1.47). Catalysed by GDPmannose 4,6-dehydratase: gmd (ISF26_03570), ISF26_03575.
2. GDP-4-dehydro-6-deoxy-D-mannose => GDP-L-fucose. GDP-L-fucose + NADP+ <=> GDP-4-dehydro-6-deoxy-D-mannose + NADPH + H+ (R05692, EC 1.1.1.271). Catalysed by GDP-L-fucose synthase: ISF26_07040.

Reaction sequence 4:
1. UDP-glucose => UDP-glucuronate. UDP-glucose + H2O + 2 NAD+ <=> UDP-glucuronate + 2 NADH + 2 H+ (R00286, EC 1.1.1.22). Catalysed by UDPglucose 6-dehydrogenase: ISF26_10400, ISF26_10885, ISF26_18080, ISF26_18385.
2. UDP-glucuronate <=> UDP-D-galacturonate (R01385, EC 5.1.3.6). Catalysed by UDP-glucuronate 4-epimerase: ISF26_10855.

Reaction sequence 5 (genes listed for only part of it):
1. D-Fructose 6-phosphate => D-Glucosamine 6-phosphate. L-Glutamine + D-Fructose 6-phosphate <=> L-Glutamate + D-Glucosamine 6-phosphate (R00768, EC 2.6.1.16). Catalysed by glutamine---fructose-6-phosphate transaminase (isomerizing): glmS (ISF26_10220).
2. D-Glucosamine 6-phosphate => alpha-D-Glucosamine 1-phosphate. Reaction R02060. No gene is listed for this step.
3. alpha-D-Glucosamine 1-phosphate => N-Acetyl-alpha-D-glucosamine 1-phosphate. Acetyl-CoA + alpha-D-Glucosamine 1-phosphate <=> CoA + N-Acetyl-alpha-D-glucosamine 1-phosphate (R05332, EC 2.3.1.157). Catalysed by bifunctional UDP-N-acetylglucosamine pyrophosphorylase / glucosamine-1-phosphate N-acetyltransferase: glmU (ISF26_04110).
4. N-Acetyl-alpha-D-glucosamine 1-phosphate => UDP-N-acetyl-alpha-D-glucosamine. UTP + N-Acetyl-alpha-D-glucosamine 1-phosphate <=> Diphosphate + UDP-N-acetyl-alpha-D-glucosamine (R00416, EC 2.7.7.23). Catalysed by bifunctional UDP-N-acetylglucosamine pyrophosphorylase / glucosamine-1-phosphate N-acetyltransferase: glmU.
5. UDP-N-acetyl-alpha-D-glucosamine => UDP-N-acetyl-3-(1-carboxyvinyl)-D-glucosamine. Phosphoenolpyruvate + UDP-N-acetyl-alpha-D-glucosamine <=> UDP-N-acetyl-3-(1-carboxyvinyl)-D-glucosamine + Orthophosphate (R00660, EC 2.5.1.7). Catalysed by UDP-N-acetylglucosamine 1-carboxyvinyltransferase: murA (ISF26_07440).
6. UDP-N-acetyl-3-(1-carboxyvinyl)-D-glucosamine => UDP-N-acetylmuramate. UDP-N-acetylmuramate + NAD+ <=> UDP-N-acetyl-3-(1-carboxyvinyl)-D-glucosamine + NADH + H+ (R03191, EC 1.3.1.98). Catalysed by UDP-N-acetylmuramate dehydrogenase: murB (ISF26_22670). Alternatively: UDP-N-acetylmuramate + NADP+ <=> UDP-N-acetyl-3-(1-carboxyvinyl)-D-glucosamine + NADPH + H+ (R03192, EC 1.3.1.98). Catalysed by UDP-N-acetylmuramate dehydrogenase: murB.

Reaction sequence 6 (genes listed for only part of it):
1. Sedoheptulose 7-phosphate => D-glycero-beta-D-manno-Heptose 7-phosphate. Reaction R05645. No gene is listed for this step.
2. D-glycero-beta-D-manno-Heptose 7-phosphate => D-glycero-beta-D-manno-Heptose 1,7-bisphosphate. ATP + D-glycero-beta-D-manno-Heptose 7-phosphate <=> ADP + D-glycero-beta-D-manno-Heptose 1,7-bisphosphate (R05646, EC 2.7.1.167). Catalysed by D-glycero-beta-D-manno-heptose-7-phosphate kinase: ISF26_23390.
3. D-glycero-beta-D-manno-Heptose 1,7-bisphosphate => D-glycero-beta-D-manno-Heptose 1-phosphate. D-glycero-beta-D-manno-Heptose 1,7-bisphosphate + H2O <=> D-glycero-beta-D-manno-Heptose 1-phosphate + Orthophosphate (R05647, EC 3.1.3.82). Catalysed by D-glycero-D-manno-heptose 1,7-bisphosphate phosphatase: ISF26_03640.
4. D-glycero-beta-D-manno-Heptose 1-phosphate => ADP-D-glycero-beta-D-manno-heptose. ATP + D-glycero-beta-D-manno-Heptose 1-phosphate <=> Diphosphate + ADP-D-glycero-beta-D-manno-heptose (R05644, EC 2.7.7.70). Catalysed by D-glycero-beta-D-manno-heptose 1-phosphate adenylyltransferase: rfaE2 (ISF26_23395).
5. ADP-D-glycero-beta-D-manno-heptose => ADP-L-glycero-beta-D-manno-heptose. Reaction R05176. No gene is listed for this step.

Reaction sequence 7 (genes listed for only part of it):
1. alpha-D-Glucose => alpha-D-Glucose 6-phosphate. ATP + alpha-D-Glucose <=> ADP + alpha-D-Glucose 6-phosphate (R01786, EC 2.7.1.2). Catalysed by glucokinase: glk (ISF26_01340); glucokinase: ISF26_02900.
2. alpha-D-Glucose 6-phosphate => D-Glucose 1-phosphate. D-Glucose 1-phosphate <=> alpha-D-Glucose 6-phosphate (R00959, EC 5.4.2.2). Catalysed by phosphoglucomutase: ISF26_08835.
3. D-Glucose 1-phosphate => UDP-glucose. Reaction R00289. No gene is listed for this step.

Further reactions:
* D-Glucose 1-phosphate => CDP-glucose. CTP + D-Glucose 1-phosphate <=> Diphosphate + CDP-glucose (R00956, EC 2.7.7.33). Catalysed by glucose-1-phosphate cytidylyltransferase: rfbF (ISF26_10260), ISF26_10375.
* CDP-3,6-dideoxy-D-glucose <=> CDP-3,6-dideoxy-D-mannose (R04266, EC 5.1.3.10). Catalysed by CDP-paratose 2-epimerase: ISF26_01285.
* D-glycero-alpha-D-manno-Heptose 1,7-bisphosphate => D-glycero-alpha-D-manno-Heptose 1-phosphate. D-glycero-alpha-D-manno-Heptose 1,7-bisphosphate + H2O <=> D-glycero-alpha-D-manno-Heptose 1-phosphate + Orthophosphate (R09771, EC 3.1.3.83). Catalysed by D-glycero-D-manno-heptose 1,7-bisphosphate phosphatase: ISF26_03640.
* 1,6-Anhydro-N-acetyl-beta-muramate => N-Acetylmuramic acid 6-phosphate. ATP + 1,6-Anhydro-N-acetyl-beta-muramate + H2O <=> ADP + N-Acetylmuramic acid 6-phosphate (R12755, EC 2.7.1.170). Catalysed by anhydro-N-acetylmuramic acid kinase: ISF26_07265.
* UDP-glucuronate => UDP-D-xylose. UDP-glucuronate <=> UDP-D-xylose + CO2 (R01384, EC 4.1.1.35). Catalysed by UDP-glucuronate decarboxylase: ISF26_07130, ISF26_10405.
* UDP-N-acetyl-alpha-D-glucosamine <=> UDP-N-acetyl-D-mannosamine (R00420, EC 5.1.3.14). Catalysed by UDP-N-acetylglucosamine 2-epimerase (non-hydrolysing): wecB (ISF26_15020).
* UDP-glucose <=> UDP-alpha-D-galactose (R00291, EC 5.1.3.2). Catalysed by UDP-glucose 4-epimerase: galE (ISF26_03185).
* D-Glucose 1-phosphate => ADP-glucose. ATP + D-Glucose 1-phosphate <=> Diphosphate + ADP-glucose (R00948, EC 2.7.7.27). Catalysed by glucose-1-phosphate adenylyltransferase: ISF26_19670.
* alpha-D-Glucose 6-phosphate <=> D-Fructose 6-phosphate (R13199, EC 5.3.1.9). Catalysed by glucose-6-phosphate isomerase: pgi (ISF26_06535).
* D-Fructose => D-Fructose 6-phosphate. ATP + D-Fructose <=> ADP + D-Fructose 6-phosphate (R00760, EC 2.7.1.4). Catalysed by fructokinase: ISF26_01655.

Name of this pathway: Biosynthesis of nucleotide sugars - Gloeobacter morelensis
KEGG pathway gml01250
Class: Pathway map

Modules complete in this genome:
* dTDP-L-Rha biosynthesis, Glc-1P => dTDP-L-Rha (M00793)
* GDP-L-Fuc biosynthesis, GDP-Man => GDP-L-Fuc (M01016)
* UDP-GlcA/GalA biosynthesis, UDP-Glc => UDP-GlcA => UDP-GalA (M00999)
* GDP-Man biosynthesis, Fru-6P => GDP-Man (M01000)
